One subsystem of Published model iAbaylyiV4, a genome-scale metabolic model of Acinetobacter baylyi ADP1: 3 reactions and 2 genes.
The model file names no subsystems; reactions are grouped by the subsystem or pathway that their identifiers have in BiGG, VMH, KEGG or MetaCyc, so a group may be only a fragment of its pathway.

- pqq + shikimate <=> 3-dehydro-shikimate + pqqh2 in the periplasm. shikimate dehydrogenase, pqq, encoded by ACIAD_RS07910.
- 3-dehydro-shikimate <=> protocatechuate + h2o in the periplasm. 3-dehydroshikimate dehydratase, encoded by ACIAD_RS07900.
- pqq + quinate <=> pqqh2 + 3-dehydroquinate in the periplasm. quinate dehydrogenase (pyrroloquinoline-quinone), encoded by ACIAD_RS07910.

Subsystem: superpathway of aromatic compound degradation via 3-oxoadipate